Phosphatidylethanolamine Biosynthesis PE(18:1(11Z)/22:1(13Z)) (SMP0071761, PW072777)

Organism: Arabidopsis thaliana
Category: Metabolite Pathway / Metabolic

Steps:
1. Hydrogen Ion + L-Serine => Ethanolamine + Carbon dioxide; enzyme: serine decarboxylase (EMB1075); EC 4.1.1.-
2. Ethanolamine + Adenosine triphosphate => Adenosine diphosphate + Hydrogen Ion + O-Phosphoethanolamine; enzyme: choline/ethanolamine kinase (CK1); EC 2.7.1.82
3. Cytidine triphosphate + O-Phosphoethanolamine => CDP-Ethanolamine + Pyrophosphate; enzyme: ethanolamine-phosphate cytidylyltransferase (PECT1); EC 2.7.7.14
4. NADH + Dihydroxyacetone phosphate + Hydrogen Ion <=> NAD + Glycerol 3-phosphate; enzyme: glycerol-3-phosphate dehydrogenase [NAD(+)] (GPDHC1); EC 1.1.1.8
5. Transport: Glycerol 3-phosphate [Cytosol] => Glycerol 3-phosphate [Endoplasmic Reticulum]
6. Glycerol 3-phosphate + cis-Vaccenoyl-CoA => Coenzyme A + LPA(18:1(11Z)/0:0); enzyme: glycerol-3-phosphate acyltransferase 1 (GPAT1)
7. LPA(18:1(11Z)/0:0) + Erucoyl-CoA => Coenzyme A + PA(18:1(11Z)/22:1(13Z)); enzyme: 1-acyl-sn-glycerol-3-phosphate acyltransferase 2 (LPAT2)
8. PA(18:1(11Z)/22:1(13Z)) + Cytidine triphosphate => CDP-DG(18:1(11Z)/22:1(13Z)) + Pyrophosphate; enzyme: phosphatidate cytidylyltransferase 1 (CDS1)
9. CDP-DG(18:1(11Z)/22:1(13Z)) + L-Serine => Cytidine monophosphate + PS(18:1(11Z)/22:1(13Z)); enzyme: CDP-diacylglycerol--serine O-phosphatidyltransferase (PSS1)
10. PS(18:1(11Z)/22:1(13Z)) => PE(18:1(11Z)/22:1(13Z)) + Carbon dioxide; enzyme: phosphatidylserine decarboxylase proenzyme 3 (PSD3)
11. Transport: PE(18:1(11Z)/22:1(13Z)) [Endoplasmic Reticulum] => PE(18:1(11Z)/22:1(13Z)) [Cytosol]
12. Water + PE(18:1(11Z)/22:1(13Z)) => DG(18:1(11Z)/22:1(13Z)/0:0) + O-Phosphoethanolamine; enzyme: non-specific phospholipase C4 (NPC4)
13. CDP-Ethanolamine + DG(18:1(11Z)/22:1(13Z)/0:0) => Cytidine monophosphate + PE(18:1(11Z)/22:1(13Z)); enzyme: choline/ethanolaminephosphotransferase 1 (AAPT1)
14. Water + PE(18:1(11Z)/22:1(13Z)) => Ethanolamine + PA(18:1(11Z)/22:1(13Z)); enzyme: phospholipase D alpha (PLDALPHA1)

Linked pathways:
Phosphatidylcholine Biosynthesis via O-Phosphoethanolamine; Glycolysis via Dihydroxyacetone phosphate

Proteins:
choline/ethanolamine kinase (CK1, Q9M9H6); serine decarboxylase (EMB1075, Q9MA74); phospholipase D alpha (PLDALPHA1, Q38882); phosphatidylserine decarboxylase proenzyme 3 (PSD3, A4GNA8); non-specific phospholipase C4 (NPC4, Q9SRQ7); choline/ethanolaminephosphotransferase 1 (AAPT1, O82567); ethanolamine-phosphate cytidylyltransferase (PECT1, Q9ZVI9); CDP-diacylglycerol--serine O-phosphatidyltransferase (PSS1, F4HXY7); 1-acyl-sn-glycerol-3-phosphate acyltransferase 2 (LPAT2, Q8LG50); phosphatidate cytidylyltransferase 1 (CDS1, O04928); glycerol-3-phosphate dehydrogenase [NAD(+)] (GPDHC1, O22216); glycerol-3-phosphate acyltransferase 1 (GPAT1, Q9SHJ5)

Metabolites:
Adenosine diphosphate; Adenosine triphosphate; CDP-DG(18:1(11Z)/22:1(13Z)); CDP-Ethanolamine; Carbon dioxide; Coenzyme A; Cytidine monophosphate; Cytidine triphosphate; DG(18:1(11Z)/22:1(13Z)/0:0); Dihydroxyacetone phosphate; Erucoyl-CoA; Ethanolamine; Glycerol 3-phosphate; Hydrogen Ion; L-Serine; LPA(18:1(11Z)/0:0); NAD; NADH; O-Phosphoethanolamine; PA(18:1(11Z)/22:1(13Z)); PE(18:1(11Z)/22:1(13Z)); PS(18:1(11Z)/22:1(13Z)); Pyrophosphate; Water; cis-Vaccenoyl-CoA

Summary:
Phosphatidylethanolamines (PE) are a class of phospholipids that incorporate a phosphoric acid headgroup into a diacylglycerol backbone. They are the second most abundant phospholipid in eukaryotic cell membranes, and contrary to phosphatidylcholine, it is concentrated with phosphatidylserine in the cell membrane's inner leaflet. In Arabidopsis thaliana, there exist two phosphatidylethanolamine biosynthesis pathways. The first pathway consists of mainly enzymes localized to either the cytosol or the cell membrane. Cell membrane-localized enzymes in this pathway are not drawn as such for clarity. Instead, they are indicated with a dark green colour and appear to be free floating in the cytosol. This first pathway begins with serine decarboxylase catalyzing the biosynthesis of ethanolamine from serine. It requires pyridoxal 5'-phosphate as a cofactor. Next, choline/ethanolamine kinase, localized to the cell membrane, catalyzes the conversion of ethanolamine to phosphoethanolamine. Then ethanolamine-phosphate cytidylyltransferase, localized to the mitochondria outer membrane, catalyzes the conversion of phosphoethanolamine to CDP-ethanolamine. Last, choline/ethanolaminephosphotransferase, localized to the cell membrane, catalyzes phosphatidylethanolamine CDP-ethanolamine, respectively. The second pathway consists of mainly enzymes localized to the endoplasmic reticulum membrane (also depicted in dark green in the image. Beginning in the cytosol, glycerol-3-phosphate dehydrogenase [NAD(+)] catalyzes the interconversion of glycerone phosphate (from glycolysis) and glycerol 3-phosphate. After glycerol 3-phosphate enters the endoplasmic reticulum, glycerol-3-phosphate acyltransferase esterifies the acyl-group from acyl-CoA to the sn-1 position of glycerol-3-phosphate. Third, 1-acyl-sn-glycerol-3-phosphate acyltransferase 2 catalyzes the conversion of lysophosphatidic acid (LPA or 1-acyl-sn-glycerol 3-phosphate) into phosphatidic acid (PA or 1,2-diacyl-sn-glycerol 3-phosphate) by incorporating an acyl moiety at the 2nd position. Fourth, phosphatidate cytidylyltransferase catalyzes the conversion of a 1,2-diacyl-sn-glycerol 3-phosphate into a CDP-diacylglycerol. It requires a magnesium ion as a cofactor. Fifth, CDP-diacylglycerol--serine O-phosphatidyltransferase catalyzes the synthesis of phosphatidylserine from L-serine and a CDP-diacylglycerol. Last, phosphatidylserine decarboxylase catalyzes the formation of phosphatidylethanolamine from phosphatidylserine. It requires pyruvate as a cofactor.

References:
PMID 21554450, PMID 15772283, PMID 22791820, PMID 23995083, PMID 15147879, PMID 11130712, PMID 27862469, PMID 14593172